EMBL GEMs Arthrobacter crystallopoietes BAB 32, a genome-scale metabolic model of Arthrobacter crystallopoietes BAB 32: subsystems with one or two reactions
The model file names no subsystems; reactions are grouped by the subsystem or pathway that their identifiers have in BiGG, VMH, KEGG or MetaCyc, so a group may be only a fragment of its pathway.

Aromatic Acid Breakdown
- H+ [periplasm] + 3 Hydroxyphenylacetic acid [periplasm] => H+ [cytosol] + 3 Hydroxyphenylacetic acid [cytosol]. HPA permease, encoded by WP_005270681.1.
- H+ + NADH + O2 + 3 Hydroxyphenylacetic acid => H2O + NAD+ + 3-4-Dihydroxyphenylacetate in the cytosol. HPA monooxygenase (EC 1.14.14.9), encoded by WP_005266936.1 and WP_043847285.1.

Benzoate degradation
- CoA + 3-Oxoadipyl-CoA => Acetyl-CoA + Succinyl-CoA in the cytosol. 3-oxoadipyl-CoA thiolase (EC 2.3.1.174), encoded by WP_005268676.1.

Urea cycle and metabolism of amino groups
- 4-Aminobutanal + H2O + NADP+ => 4-Aminobutanoate + 2 H+ + NADPH in the cytosol. 4-Aminobutyraldehyde:NAD+ oxidoreductase (EC 1.2.1.3), encoded by WP_005268881.1.

Aminosugars metabolism
- N-Acetyl-D-glucosamine 6-phosphate <=> N-Acetyl-D-glucosamine 1-phosphate in the cytosol. Phosphoacetylglucosamine mutase (EC 5.4.2.3), encoded by WP_043846898.1.

Propanoate metabolism
- ATP + CoA + Propionate (n-C3:0) => AMP + Propanoyl-CoA + Diphosphate in the cytosol. Acetyl-CoA synthase (propionate) (EC 6.2.1.17), encoded by WP_005268629.1 or WP_005271980.1.
- CoA + NAD+ + (S)-Methylmalonate semialdehyde => CO2 + NADH + Propanoyl-CoA in the cytosol. (S)-Methylmalonate semialdehyde:NAD+ oxidoreductase (CoA-propanoylating) (EC 1.2.1.27), encoded by WP_005270649.1 or WP_005272565.1.

Nucleotides and nucleic acids
- ATP + Deoxycytidine => ADP + DCMP + H+ in the cytosol. Deoxycytidine kinase (EC 2.7.1.145, 2.7.1.213, 2.7.1.74), no gene assigned.
- 2 H2O + O2 + Urate => Allantoin + CO2 + Hydrogen peroxide in the cytosol. Uricase (EC 1.7.3.3), no gene assigned.

Nucleotides
- DAMP + DATP <=> 2 DADP in the cytosol. Adenylate kinase (d form), encoded by WP_005267753.1.
- ATP + H+ + Sulfate => Adenosine 5'-phosphosulfate + Diphosphate in the cytosol. Sulfate adenylyltransferase (EC 2.7.7.4), encoded by WP_005267824.1 and WP_005267825.1.

Thiamine metabolism
- 5-amino-1-(5-phospho-D-ribosyl)imidazole + 2 H+ => 4-Amino-5-hydroxymethyl-2-methylpyrimidine + Glycolaldehyde + Phosphate in the cytosol. 4 amino 5 hydroxymethyl 2 methylpyrimidine synthetase, no gene assigned.

IMP Biosynthesis
- 5-amino-1-(5-phospho-D-ribosyl)imidazole + CO2 <=> 5-amino-1-(5-phospho-D-ribosyl)imidazole-4-carboxylate + H+ in the cytosol. Phosphoribosylaminoimidazole carboxylase (EC 4.1.1.21), encoded by (WP_005272738.1 and WP_043847540.1) or (WP_043847145.1 and WP_043847540.1).

Stickland Reaction
- 2-Oxoglutarate + D-Alanine <=> D-Glutamate + Pyruvate in the cytosol. D-alanine transaminase (EC 2.6.1.21), no gene assigned.

Ubiquinone Biosynthesis
- 2-Demethylmenaquinone 8 + S-Adenosyl-L-methionine + H+ => S-Adenosyl-L-homocysteine + Menaquinol 8 in the cytosol. S-adenosylmethione:2-demthylmenaquinone methyltransferase (menaquinone 8), encoded by WP_005269136.1.

Glycine, serine and threonine metabolism
- Betaine aldehyde + H2O + NAD+ => Glycine betaine + 2 H+ + NADH in the cytosol. Betaine-aldehyde dehydrogenase (EC 1.2.1.8), encoded by WP_005275137.1 or WP_081608664.1.
- Glycine + H+ + Lipoylprotein => CO2 + S Aminomethyldihydrolipoylprotein in the cytosol. Glycine-cleavage complex (EC 1.4.4.2), encoded by WP_005268483.1.

Alternate Carbon and Nitrogen source, Amines and Polyamines Metabolism
- Betaine aldehyde + H2O + NADP+ => Glycine betaine + 2 H+ + NADPH in the cytosol. Betaine-aldehyde dehydrogenase (EC 1.2.1.8), encoded by WP_005275137.1 or WP_081608664.1.
- H2O + Choline sulfate => Choline + H+ + Sulfate in the cytosol. CHOLINE-SULFATASE-RXN (EC 3.1.6.6), encoded by WP_005268046.1.

Coenzymes and prosthetic groups
- Dethiobiotin + 2 Sulfur => Biotin + H+ + Hydrogen sulfide in the cytosol. Biotin synthase (EC 2.8.1.6), encoded by WP_005274337.1.

Other Amino Acid Metabolism
- Choline + NAD+ => Betaine aldehyde + H+ + NADH in the cytosol. Choline dehydrogenase (EC 1.1.1.1), encoded by WP_005268729.1 or WP_005275134.1.
- L-Alanine + Reduced glutathione => Cys-Gly + 5 L Glutamyl L alanine in the cytosol. G glutamyltransferase (EC 2.3.2.2), encoded by WP_005268324.1.

Pyrimidine metabolism
- CTP + H+ + H2O => Ammonium + UTP in the cytosol. DCTP deaminase (EC 3.5.4.13), encoded by WP_005269331.1.

Folate biosynthesis
- Dihydroneopterin => Glycolaldehyde + 2 Amino 4 hydroxy 6 hydroxymethyl 7 8 dihydropteridine in the cytosol. Dihydroneopterin aldolase, no gene assigned.

UTP/CTP de novo Synthesis
- (S)-Dihydroorotate + Menaquinone 6 <=> Orotate + Menaquinol 6 in the cytosol. DHORD3 (EC 1.3.3.1), encoded by WP_043845445.1.

Pyrimidine catabolism
- 5,6-dihydrouracil + H2O => H+ + N-Carbamoyl-beta-alanine in the cytosol. Dihydropyrimidinase (5,6-dihydrouracil) (EC 3.5.2.2), no gene assigned.
- 2 H+ + H2O + N-Carbamoyl-beta-alanine => Beta-Alanine + CO2 + Ammonium in the cytosol. B-ureidopropionase (EC 3.5.1.6), encoded by WP_005272667.1.

Riboflavin metabolism
- GTP + 3 H2O => Formate + 2 H+ + Diphosphate + 2 5 Diamino 6 hydroxy 4 5 phosphoribosylamino pyrimidine in the cytosol. GTP cyclohydrolase II, encoded by WP_005272535.1 or WP_005272536.1.
- H+ + H2O + 2 5 Diamino 6 hydroxy 4 5 phosphoribosylamino pyrimidine => 5-Amino-6-(5'-phosphoribosylamino)uracil + Ammonium in the cytosol. Diaminohydroxyphosphoribosylaminopyrimidine deaminase, encoded by WP_005272526.1.

Methane metabolism
- Formate + NAD+ => CO2 + NADH in the cytosol. Formate dehydrogenase (EC 1.2.1.2), encoded by WP_005268368.1 and WP_005268369.1.

Wood Ljungadhl Pathway
- CO2 + H+ + Ferredoxin (reduced form 4:2) => Formate + Ferredoxin (oxidized form 4:2) in the cytosol. Formate Dehydrogenase(Ferredoxin dependent), encoded by WP_005271132.1.

Photosynthesis
- H+ + NADP+ + 2 Reduced ferredoxin <=> NADPH + 2 Oxidized ferredoxin in the cytosol. Ferredoxin---NADP+ reductase (EC 1.18.1.2), no gene assigned.
- H+ + NADPH + 0.5 O2 => H2O + NADP+ in the cytosol. Mehler reaction (EC 1.6.3.2), encoded by WP_005268566.1.

One carbon pool by folate
- 5,6,7,8-Tetrahydrofolate + S Aminomethyldihydrolipoylprotein => 5,10-Methylenetetrahydrofolate + Ammonium + Dihydrolipolprotein in the cytosol. Glycine cleavage complex (EC 2.1.2.10), encoded by WP_005268482.1.

Membrane Metabolism
- 5 L Glutamyl L alanine => L-Alanine + 5-Oxoproline in the cytosol. GGLUCT2, no gene assigned.

Putative Transporters
- D-Glucarate [extracellular space] + H+ [extracellular space] <=> D-Glucarate [cytosol] + H+ [cytosol]. D-glucarate transport via proton symport, reversible, no gene assigned.

Glyoxylate and dicarboxylate metabolism
- Glycolate + O2 => Glyoxylate + Hydrogen peroxide in the cytosol. Glycolate oxidase (EC 1.1.3.15), encoded by WP_005271250.1 or WP_005272266.1.
- Glyoxylate + H2O + NAD+ => 2 H+ + NADH + Oxalate in the cytosol. Glyoxylate oxidase, encoded by WP_005268881.1 or WP_005271718.1.

Calvin cycle/Pentose phosphate pathway
- (R)-S-Lactoylglutathione <=> Reduced glutathione + Methylglyoxal in the cytosol. Glyoxalase I; Ni-dependent (EC 4.4.1.5), no gene assigned.

Tyrosine metabolism
- 2-Hydroxyhepta-2-4-dienedioate <=> 2-Oxohept-3-ene-1,7-dioate in the cytosol. 2-hydroxyhepta-2,4-diene-1,7-dioate isomerase, encoded by WP_005273187.1.
- H2O + 2-Oxohept-3-ene-1,7-dioate => 2,4-Dihydroxyhept-2-enedioate in the cytosol. 2-oxo-hept-3-ene-1,7-dioate hydratase (EC 4.2.1.-), encoded by WP_005271941.1.

Energy Metabolism
- 2 H2 + NADP+ + Ferredoxin (oxidized form 4:2) <=> 3 H+ + NADPH + Ferredoxin (reduced form 4:2) in the cytosol. Ferredoxin NADPH linked hydrogenase, no gene assigned.
- FADH2 + 2 NAD+ + Ferredoxin (reduced form 4:2) <=> FAD + 2 NADH + Ferredoxin (oxidized form 4:2) in the cytosol. NAD:FAD oxidoreductase, encoded by WP_005270338.1 and WP_043847059.1.

Central Metabolism
- Myo-Inositol + NAD+ => H+ + NADH + 2-Inosose in the cytosol. Inositol 2-dehydrogenase (EC 1.1.1.18), encoded by WP_005270654.1 or WP_005270673.1 or WP_043845385.1.
- Acetoacetate + Succinyl-CoA => Acetoacetyl-CoA + Succinate in the cytosol. 3-oxoacid CoA-transferase (Succinyl-CoA: acetoacetate) (EC 2.8.3.5), encoded by WP_005272948.1 or (WP_005272947.1 and WP_005272948.1) or (WP_005272948.1 and WP_005274224.1) or (WP_005274221.1 and WP_005274224.1).

Fatty acid elongation
- Acetyl-CoA + 20 H+ + 7 Malonyl-CoA + 14 NADPH => 7 CO2 + 8 CoA + 6 H2O + Hexadecanoate (n-C16:0) + 14 NADP+ in the cytosol. B-ketoacyl synthetase (palmitate, n-C16:0) (EC 2.3.1.85), encoded by WP_005266829.1 and WP_005268303.1.

Channel-type facilitator
- Potassium [cytosol] + H+ [extracellular space] => H+ [cytosol] + Potassium [extracellular space]. Potassium transport out via proton antiport, encoded by WP_005273853.1 or WP_005273856.1 or WP_043846710.1.
- Nitrite [cytosol] => Nitrite [extracellular space]. Nitrite transport, extracellular, encoded by WP_005267666.1.

Respiratory chain
- D-Lactate + Menaquinone 6 => Pyruvate + Menaquinol 6 in the cytosol. LDH D1, no gene assigned.

Polyprenyl Metabolism
- 2-C-methyl-D-erythritol 2,4-cyclodiphosphate + H+ => 1-hydroxy-2-methyl-2-(E)-butenyl 4-diphosphate + H2O in the cytosol. 2C-methyl-D-erythritol 2,4 cyclodiphosphate dehydratase, encoded by WP_005273556.1.

Inositol phosphate metabolism
- D-Glucose 6-phosphate => 1D-myo-Inositol 1-phosphate in the cytosol. Myo Inositol 1 phosphate synthase (EC 5.5.1.4), encoded by WP_005268621.1 or WP_005269768.1.

1 2 Propanediol Catabolism
- CoA + NAD+ + Propanal <=> H+ + NADH + Propanoyl-CoA in the cytosol. Methylmalonate-semialdehyde dehydrogenase (propanol) (EC 1.2.1.87), encoded by WP_005270649.1.

Inositol Metabolism
- CoA + Malonate semialdehyde + NAD+ => Acetyl-CoA + CO2 + NADH in the cytosol. Methylmalonate-semialdehyde dehydrogenase (malonic semialdehyde) (EC 1.2.1.27), encoded by WP_005270649.1 or WP_005272565.1.

Sugar Metabolism
- Maltoheptaose => Maltooligosyltrehalose in the cytosol. MOTS, no gene assigned.
- H2O + Maltooligosyltrehalose => Maltopentaose + Trehalose in the cytosol. MOTH, encoded by WP_005275273.1.

Nicotinate and nicotinamide metabolism
- H+ + Nicotinate + 5-Phospho-alpha-D-ribose 1-diphosphate => Nicotinate D-ribonucleotide + Diphosphate in the cytosol. NAPRTase (EC 2.4.2.11), encoded by WP_005268547.1.

Purine metabolism
- ATP + IDP => ADP + ITP in the cytosol. Nucleoside diphosphate kinase  ATPIDP (EC 2.7.4.6), encoded by WP_005267834.1.

Other
- H+ + Ammonia <=> Ammonium in the cytosol. Ammomnium proton dissociation, spontaneous (no gene).

NAD Metabolism
- H2O + NMN => Phosphate + N Ribosylnicotinamide C11H15N2O5 in the cytosol. Nicotinamide ribonucleotide phosphohydrolase (EC 3.1.3.5), encoded by WP_005273271.1.

Biomass and maintenance functions
- ATP + H2O => ADP + H+ + Phosphate in the cytosol. Nucleoside-triphosphatase (ATP) (EC 3.6.4.9), encoded by WP_005267377.1 or WP_005270036.1 or WP_043846698.1.
- ATP + H2O => ADP + H+ + Phosphate in the cytosol. ATP maintenance requirement (EC 3.6.1.15, 3.6.1.3, 3.6.1.5), spontaneous (no gene).

Glutathione metabolism
- ATP + 2 H2O + 5-Oxoproline => ADP + L-Glutamate + H+ + Phosphate in the cytosol. 5-Oxoproline amidohydrolase (ATP-hydrolysing) (ir) (EC 3.5.2.9), encoded by WP_005266545.1.

TCA cycle
- ATP + Bicarbonate + Pyruvate => ADP + H+ + Oxaloacetate + Phosphate in the cytosol. Pyruvate carboxylase (EC 6.4.1.1), encoded by WP_005270870.1.
- NAD+ + Dihydrolipoamide => H+ + NADH + Lipoamide in the cytosol. Pyruvate dehydrogenase (dihydrolipoamide dehydrogenase) reversible (EC 1.8.1.4), encoded by WP_005272497.1 and WP_005274995.1.

Gluconeogenesis
- H+ + Pyruvate + Lipoamide => CO2 + S-Acetyldihydrolipoamide in the cytosol. Pyruvate dehydrogenase (lipoamide) (EC 1.2.4.1), encoded by WP_005268696.1 and WP_005272929.1.
- CoA + S-Acetyldihydrolipoamide <=> Acetyl-CoA + Dihydrolipoamide in the cytosol. Pyruvate dehydrogenase (dihydrolipoamide) reversible (EC 2.3.1.12), encoded by WP_005269082.1.

Respiration
- ATP + Diphosphate => ADP + Inorganic triphosphate in the cytosol. Polyphosphate kinase, encoded by WP_005267498.1 or WP_005270013.1.
- ATP + Phosphate => ADP + Diphosphate in the cytosol. Polyphosphate kinase, encoded by WP_005267498.1.

CoA Biosynthesis
- D-4'-Phosphopantothenate + ATP + L-Cysteine => N-((R)-4-Phosphopantothenoyl)-L-cysteine + AMP + H+ + Diphosphate in the cytosol. 4'-Phosphopantothenate:L-cysteine ligase (EC 6.3.2.5), encoded by WP_005268285.1.

Pentose and glucuronate interconversions
- ATP + D-Ribulose => ADP + H+ + D-Ribulose 5-phosphate in the cytosol. RBK Dr (EC 2.7.1.16, 2.7.1.47), encoded by WP_005267417.1.

Fructose and mannose metabolism
- NAD+ + D-Sorbitol => D-Fructose + H+ + NADH in the cytosol. D sorbitol dehydrogenase  D fructose producing (EC 1.1.1.15), encoded by WP_005267412.1.

Secondary transporters
- H+ [extracellular space] + D-Sorbitol [extracellular space] => H+ [cytosol] + D-Sorbitol [cytosol]. D sorbitol transport in via proton symport, no gene assigned.

Cofactor Metabolism
- Isochorismate + Succinic semialdehyde => 2-Succinyl-6-hydroxy-2,4-cyclohexadiene-1-carboxylate + Pyruvate in the cytosol. SHCHCS, encoded by WP_052510749.1.
- Fe2+ + Sirohydrochlorin 2 => 2 H+ + Siroheme in the cytosol. SHCHF2, encoded by WP_005267829.1.

Oxidoreduction of electron transfer metabolites
- H+ + NADPH + Succinyl-CoA <=> CoA + NADP+ + Succinic semialdehyde in the cytosol. Succinyl-coA reductase (NADPH) (EC 1.2.1.76), encoded by WP_005268084.1.

Cofactor and Prosthetic Group Metabolism
- Hydrogen peroxide + Reduced thioredoxin => 2 H2O + Oxidized thioredoxin in the cytosol. Hydrogen peroxide reductase (thioredoxin) (EC 1.11.1.16), encoded by (WP_005266923.1 and WP_005268179.1) or (WP_005268179.1 and WP_005268209.1).

Tryptophan metabolism
- 2-Oxoglutarate + L-Tryptophan <=> L-Glutamate + Indolepyruvate in the cytosol. Tryptophan transaminase (EC 2.6.1.27), encoded by WP_005266292.1 or WP_005266544.1 or WP_005267550.1 or WP_005270279.1.